Zeatin biosynthesis in Bradyrhizobium oligotrophicum S58
Subsystem of Path2Models BMID000000142600, a genome-scale metabolic model of Bradyrhizobium oligotrophicum S58. It holds 1 reaction and 1 gene.
The model assigns no subsystems; reactions are grouped by the KEGG pathway of their KEGG reaction, so a group may be only a fragment of its pathway. Arrows are two-way because the pipeline did not curate directions.

1. delta2-isopentenyl-diphosphate:tRNA isopentenyltransferase (MNXR59223_i), EC 2.5.1.75, 2.5.1.8
   Dimethylallyl diphosphate + polynucleotide ⇌ diphosphate(3-) + tRNA containing 6-isopentenyladenosine  (intracellular)
   Genes: miaA [S58_20380]